Model Exported from COBRA Toolbox (emilpaulitz/PCM): Metabolism of xenobiotics by cytochrome P450
Organism: an organism or community that the file does not name
18 reactions and 1 gene.

1. (1R)-hydroxy-(2R)-glutathionyl-1,2-dihydronaphthalene glutathione-lyase (epoxide-forming), EC 2.5.1.18
   Glutathione + H+, proton + (1R,2S)-Naphthalene 1,2-oxide => (1R)-Hydroxy-(2R)-glutathionyl-1,2-dihydronaphthalene  (chloroplast)
   Genes: LOC110909251
   Note: Imported from aragem model, gpr from Uniprot

2. (1R)-glutathionyl-(2R)-hydroxy-1,2-dihydronaphthalene glutathione-lyase (epoxide-forming), EC 2.5.1.18
   Glutathione + H+, proton + (1S,2R)-Naphthalene 1,2-oxide => (1R)-Glutathionyl-(2R)-hydroxy-1,2-dihydronaphthalene  (chloroplast)
   Genes: LOC110909251
   Note: Imported from aragem model, gpr from Uniprot

3. (1S)-hydroxy-(2S)-glutathionyl-1,2-dihydronaphthalene glutathione-lyase (epoxide-forming), EC 2.5.1.18
   Glutathione + H+, proton + (1S,2R)-Naphthalene 1,2-oxide => (1S)-Hydroxy-(2S)-glutathionyl-1,2-dihydronaphthalene  (chloroplast)
   Genes: LOC110909251
   Note: Imported from aragem model, gpr from Uniprot

4. 1-nitro-7-hydroxy-8-glutathionyl-7,8-dihydronaphthalene glutathione-lyase (epoxide-forming), EC 2.5.1.18
   Glutathione + H+, proton + 1-Nitronaphthalene-7,8-oxide => 1-Nitro-7-hydroxy-8-glutathionyl-7,8-dihydronaphthalene  (chloroplast)
   Genes: LOC110909251
   Note: Imported from aragem model, gpr from Uniprot

5. 1-nitro-7-glutathionyl-8-hydroxy-7,8-dihydronaphthalene glutathione-lyase (epoxide-forming), EC 2.5.1.18
   Glutathione + H+, proton + 1-Nitronaphthalene-7,8-oxide => 1-Nitro-7-glutathionyl-8-hydroxy-7,8-dihydronaphthalene  (chloroplast)
   Genes: LOC110909251
   Note: Imported from aragem model, gpr from Uniprot

6. 1-nitro-5-hydroxy-6-glutathionyl-5,6-dihydronaphthalene glutathione-lyase (epoxide-forming), EC 2.5.1.18
   Glutathione + H+, proton + 1-Nitronaphthalene-5,6-oxide => 1-Nitro-5-hydroxy-6-glutathionyl-5,6-dihydronaphthalene  (chloroplast)
   Genes: LOC110909251
   Note: Imported from aragem model, gpr from Uniprot

7. 1-nitro-5-glutathionyl-6-hydroxy-5,6-dihydronaphthalene glutathione-lyase (epoxide-forming), EC 2.5.1.18
   Glutathione + H+, proton + 1-Nitronaphthalene-5,6-oxide => 1-Nitro-5-glutathionyl-6-hydroxy-5,6-dihydronaphthalene  (chloroplast)
   Genes: LOC110909251
   Note: Imported from aragem model, gpr from Uniprot

8. 3,4-dihydro-3-hydroxy-4-S-glutathionyl bromobenzene glutathione-lyase (epoxide-forming), EC 2.5.1.18
   Glutathione + H+, proton + Bromobenzene-3,4-oxide => 3,4-Dihydro-3-hydroxy-4-S-glutathionyl bromobenzene  (chloroplast)
   Genes: LOC110909251
   Note: Imported from aragem model, gpr from Uniprot

9. 2,3-dihydro-2-S-glutathionyl-3-hydroxy bromobenzene glutathione-lyase (epoxide-forming), EC 2.5.1.18
   Glutathione + H+, proton + Bromobenzene-2,3-oxide => 2,3-Dihydro-2-S-glutathionyl-3-hydroxy bromobenzene  (chloroplast)
   Genes: LOC110909251
   Note: Imported from aragem model, gpr from Uniprot

10. 4,5-dihydro-4-hydroxy-5-S-glutathionyl-benzo[a]pyrene glutathione-lyase (epoxide-forming), EC 2.5.1.18
   Glutathione + H+, proton + Benzo[a]pyrene-4,5-oxide => 4,5-Dihydro-4-hydroxy-5-S-glutathionyl-benzo[a]pyrene  (chloroplast)
   Genes: LOC110909251
   Note: Imported from aragem model, gpr from Uniprot

11. S-(2,2-dichloro-1-hydroxy)ethyl-glutathione 2,2-dichloroacetaldehyde-lyase (glutathione-forming), EC 2.5.1.18
   Glutathione + H+, proton + 2,2-Dichloroacetaldehyde => S-(2,2-Dichloro-1-hydroxy)ethyl glutathione  (chloroplast)
   Genes: LOC110909251
   Note: Imported from aragem model, gpr from Uniprot

12. 1,1-dichloroethylene-epoxide:glutathione S-(chloroepoxyethyl)transferase [2-(S-glutathionyl)acetyl-chloride-forming], EC 2.5.1.18
   Glutathione + H+, proton + 1,1-Dichloroethylene epoxide => 2-(S-Glutathionyl)acetyl chloride + Hydrochloric acid  (chloroplast)
   Genes: LOC110909251
   Note: Imported from aragem model, gpr from Uniprot

13. 2-(S-glutathionyl)acetyl-chloride:glutathione 2-(S-glutathionyl)acetyltransferase, EC 2.5.1.18
   Glutathione + H+, proton + 2-(S-Glutathionyl)acetyl chloride => Hydrochloric acid + 2-(S-Glutathionyl)acetyl glutathione  (chloroplast)
   Genes: LOC110909251
   Note: Imported from aragem model, gpr from Uniprot

14. chloroacetyl-chloride:glutathione S-chloroacetyltransferase, EC 2.5.1.18
   Glutathione + H+, proton + Chloroacetyl chloride => Hydrochloric acid + S-(2-Chloroacetyl)glutathione  (chloroplast)
   Genes: LOC110909251
   Note: Imported from aragem model, gpr from Uniprot

15. trichloroethene:glutathione S-(1,2-dichlorovinyl)transferase, EC 2.5.1.18
   Glutathione + H+, proton + Trichloroethene => Hydrochloric acid + S-(1,2-Dichlorovinyl)glutathione  (chloroplast)
   Genes: LOC110909251
   Note: Imported from aragem model, gpr from Uniprot

16. 1,2-dibromoethane:glutathione ethylenetransferase (episulfonium-forming), EC 2.5.1.18
   Glutathione + H+, proton + 1,2-Dibromoethane => Glutathione episulfonium ion + 2 Hydrobromic acid  (chloroplast)
   Genes: LOC110909251
   Note: Imported from aragem model, gpr from Uniprot

17. 2-bromoacetaldehyde:glutathione S-(formylmethyl)transferase, EC 2.5.1.18
   Glutathione + H+, proton + 2-Bromoacetaldehyde => Hydrobromic acid + S-(Formylmethyl)glutathione  (chloroplast)
   Genes: LOC110909251
   Note: Imported from aragem model, gpr from Uniprot

18. glutathione-S-transferase, EC 2.5.1.18
   Glutathione + H+, proton + Aflatoxin B1-exo-8,9-epoxide => Aflatoxin B1exo-8,9-epoxide-GSH  (chloroplast)
   Genes: LOC110909251
   Note: Imported from aragem model, gpr from Uniprot